Cardiolipin Biosynthesis CL(14:1(9Z)/15:1(9Z)/16:1(11Z)/25:1(11Z)) (PW010953)

Organism: Saccharomyces cerevisiae S288C
Source: YMDB

Reactions of these enzymes among the pathway's metabolites
1. PA(14:1(9Z)/15:1(9Z)) + Hydrogen Ion + Cytidine triphosphate => Pyrophosphate + CDP-DG(14:1(9Z)/15:1(9Z)); enzyme: Phosphatidate cytidylyltransferase (CDS1), Phosphatidate cytidylyltransferase, mitochondrial (TAM41)
2. CDP-DG(14:1(9Z)/15:1(9Z)) + Glycerol 3-phosphate => PGP(16:0/16:0) + Hydrogen Ion + Cytidine monophosphate; enzyme: CDP-diacylglycerol--glycerol-3-phosphate 3-phosphatidyltransferase (PGS1)
3. PGP(16:0/16:0) + water => phosphate + PG(16:0/16:0); enzyme: Phosphatidylglycerophosphatase GEP4, mitochondrial (GEP4)
4. PG(16:0/16:0) + CDP-DG(16:1(11Z)/25:1(11Z)) => Cytidine monophosphate + Hydrogen Ion + CL(14:1(9Z)/15:1(9Z)/16:1(11Z)/25:1(11Z)); enzyme: Cardiolipin synthase (CRD1)
5. CL(14:1(9Z)/15:1(9Z)/16:1(11Z)/25:1(11Z)) => 1-MLCL(0:0/16:0/16:0/16:0); enzyme: Cld1p (N1P9W4)
6. 2-MLCL(16:0/16:0/16:0/0:0) => CL(14:1(9Z)/15:1(9Z)/16:1(11Z)/25:1(11Z)); enzyme: Taz1p (N1NWI7)

Proteins
Probable 1-acyl-sn-glycerol-3-phosphate acyltransferase (SLC1, YDL052C, P33333); Glycerol-3-phosphate O-acyltransferase 1 (GPT1, YBL011W, P32784); Glycerol-3-phosphate O-acyltransferase 2 (GPT2, YKR067W, P36148); Lysophospholipid acyltransferase (ALE1, YOR175C, Q08548); CDP-diacylglycerol--glycerol-3-phosphate 3-phosphatidyltransferase (PGS1, YCL004W, P25578); Phosphatidate cytidylyltransferase (CDS1, YBR029C, P38221); Cardiolipin synthase (CRD1, YDL142C, Q07560); Lipase 5 (TGL5, YOR081C, Q12043); Lipase 4 (TGL4, YKR089C, P36165); Phosphatidylglycerophosphatase GEP4, mitochondrial (GEP4, YHR100C, P38812); Taz1p (N1NWI7); Cld1p (N1P9W4); Mitochondrial distribution and morphology protein 35 (MDM35, YKL053C-A, O60200); Mitochondrial distribution and morphology protein 10 (MDM10, YAL010C, P18409); Maintenance of mitochondrial morphology protein 1 (MMM1, YLL006W, P41800); Mitochondrial distribution and morphology protein 34 (MDM34, YGL219C, P53083); Phosphatidate cytidylyltransferase, mitochondrial (TAM41, YGR046W, P53230); Protein UPS1, mitochondrial (UPS1, YLR193C, Q05776); Lysophosphatidic acid:oleoyl-CoA acyltransferase 1 (LOA1, YPR139C, Q06508); Mitochondrial distribution and morphology protein 12 (MDM12, YOL009C, Q92328)

Metabolites
Coenzyme A; Glycerol 3-phosphate; Pyrophosphate; LPA(16:0/0:0); Cytidine triphosphate; Palmityl-CoA; Dihydroxyacetone phosphate; Cytidine monophosphate; NADPH; NADP; hexadec-2-enoyl-CoA; palmitoyl-CoA; hydron; water; phosphate; PA(16:0/16:1(9Z)); CL(14:1(9Z)/15:1(9Z)/16:1(11Z)/25:1(11Z)); 1-MLCL(0:0/16:0/16:0/16:0); 2-MLCL(16:0/16:0/16:0/0:0); CDP-DG(14:1(9Z)/15:1(9Z)); CDP-DG(16:1(11Z)/25:1(11Z)); PA(14:1(9Z)/15:1(9Z)); PGP(16:0/16:0); PG(16:0/16:0); Glycerone phosphate